iNS937 (AdrianoSilva19/Lipid_GEM): Alternate Carbon Metabolism
Organism: an organism or community that the file does not name
10 reactions and 7 genes.

reaction | equation | compartment | EC | gene rule | PMID
SBTD_D2: D sorbitol dehydrogenase  D fructose producing | H+ + NADH + D-Fructose -> NAD+ + D-Sorbitol | cytoplasm | 1.1.1.14, 1.1.1.15 | NSV4U009486.m.28264 or evm.model.NODE_6552_length_109823_cov_27.990576.6 | -
SBTD_L: L sorbitol dehydrogenase  L sorbose producing | H+ + NADH + L Sorbose -> NAD+ + L Sorbitol | cytoplasm | 1.1.1.14 | NSV4U009486.m.28264 or evm.model.NODE_6552_length_109823_cov_27.990576.6 | -
A5PISO: Arabinose-5-phosphate isomerase | D-Arabinose 5-phosphate <-> D-Ribulose 5-phosphate | cytoplasm | 5.3.1.13 | evm.model.NODE_147_length_78878_cov_27.800312.20 | -
DDPGALA: 2-dehydro-3-deoxy-6-phosphogalactonate aldolase | D-glyceraldehyde 3-phosphate + Pyruvate <-> 2-Dehydro-3-deoxy-D-galactonate 6-phosphate | cytoplasm | 4.1.2.21, 4.1.2.55 | evm.model.NODE_5867_length_20290_cov_36.061852.2 | -
GALKr: Galactokinase | ADP + alpha-D-Galactose 1-phosphate + H+ <-> ATP + D-Galactose | cytoplasm | 2.7.1.6 | - | -
MN6PP: Mannose 6-phosphate phosphatase | D-Mannose + Phosphate -> H2O + D-Mannose 6-phosphate | cytoplasm | - | - | -
MMM: Methylmalonyl-CoA mutase | H+ + (S)-Methylmalonyl-CoA -> Succinyl-CoA | cytoplasm | - | - | -
PPCSCT: Propanoyl-CoA: succinate CoA-transferase | Propionate (n-C3:0) + Succinyl-CoA -> H+ + Propanoyl-CoA + Succinate | cytoplasm | 2.8.3.1 | - | -
OBTFL: 2-Oxobutanoate formate lyase | Formate + Propanoyl-CoA -> CoA + 2-Oxobutanoate | cytoplasm | 2.3.1, 2.3.1.54 | - | -
TAUDO: Taurine dioxygenase | CO2 + Succinate + Aminoacetaldehyde + Sulfite -> 2-Oxoglutarate + O2 + Taurine | cytoplasm | 1.14.11.17 | NSV4U005716.m.23389 or evm.model.NODE_5746_length_133249_cov_26.729649.9 or NSV4U009161.m.27893 | -

Genes: NSV4U005716.m.23389, evm.model.NODE_5746_length_133249_cov_26.729649.9, NSV4U009161.m.27893, NSV4U009486.m.28264, evm.model.NODE_6552_length_109823_cov_27.990576.6, evm.model.NODE_147_length_78878_cov_27.800312.20, evm.model.NODE_5867_length_20290_cov_36.061852.2